One subsystem of bin5.mdl (vicru93/Community-scale-metabolic-modelling-in-AD), a genome-scale metabolic model of an organism or community that the file does not name: 15 reactions and 31 genes.
The model file names no subsystems; reactions are grouped by the subsystem or pathway that their identifiers have in BiGG, VMH, KEGG or MetaCyc, so a group may be only a fragment of its pathway.

reaction | equation | compartment | EC | gene rule | PMID
ATP:L-aspartate 4-phosphotransferase | ATP + L-Aspartate <=> ADP + 4-Phospho-L-aspartate | cytosol | 2.7.2.4 | bin5.fa_assembly.RAST.CDS.84_mRNA and bin5.fa_assembly.RAST.CDS.84 and bin5.fa_assembly.RAST.CDS.257 and bin5.fa_assembly.RAST.CDS.257_mRNA | -
L-Aspartate-4-semialdehyde:NADP+ oxidoreductase (phosphorylating) | NADPH + H+ + 4-Phospho-L-aspartate => NADP + Phosphate + L-Aspartate4-semialdehyde | cytosol | 1.2.1.11 | bin5.fa_assembly.RAST.CDS.1285 and bin5.fa_assembly.RAST.CDS.1285_mRNA | -
L-Homoserine:NAD+ oxidoreductase | NAD + L-Homoserine <=> NADH + H+ + L-Aspartate4-semialdehyde | cytosol | 1.1.1.3 | bin5.fa_assembly.RAST.CDS.238 and bin5.fa_assembly.RAST.CDS.238_mRNA | -
L-Homoserine:NADP+ oxidoreductase | NADP + L-Homoserine <=> NADPH + H+ + L-Aspartate4-semialdehyde | cytosol | 1.1.1.3 | bin5.fa_assembly.RAST.CDS.238 and bin5.fa_assembly.RAST.CDS.238_mRNA | -
3-Phospho-D-glycerate:NAD+ 2-oxidoreductase | NAD + 3-Phosphoglycerate <=> NADH + H+ + 3-Phosphonooxypyruvate | cytosol | 1.1.1.95 | bin5.fa_assembly.RAST.CDS.831 and bin5.fa_assembly.RAST.CDS.831_mRNA and bin5.fa_assembly.RAST.CDS.837 and bin5.fa_assembly.RAST.CDS.837_mRNA | -
3-Phosphoserine:2-oxoglutarate aminotransferase | 2-Oxoglutarate + phosphoserine <=> L-Glutamate + 3-Phosphonooxypyruvate | cytosol | 2.6.1.52 | bin5.fa_assembly.RAST.CDS.842_mRNA and bin5.fa_assembly.RAST.CDS.842 | -
choline dehydrogenase | NAD + Choline <=> NADH + H+ + Betaine aldehyde | cytosol | 1.1.1.1 | bin5.fa_assembly.RAST.CDS.1168 and bin5.fa_assembly.RAST.CDS.496 and bin5.fa_assembly.RAST.CDS.1168_mRNA and bin5.fa_assembly.RAST.CDS.496_mRNA | -
ATP:L-homoserine O-phosphotransferase | ATP + L-Homoserine => ADP + H+ + O-Phospho-L-homoserine | cytosol | 2.7.1.39 | - | -
O-phospho-L-homoserine phosphate-lyase (adding water;L-threonine-forming) | H2O + O-Phospho-L-homoserine => Phosphate + L-Threonine | cytosol | 4.2.3.1, 4.2.99.2 | bin5.fa_assembly.RAST.CDS.606_mRNA and bin5.fa_assembly.RAST.CDS.606 | -
L-Threonine:NAD+ oxidoreductase | NAD + L-Threonine <=> NADH + H+ + L-2-Amino-acetoacetate | cytosol | 1.1.1.103 | bin5.fa_assembly.RAST.CDS.273 | -
L-threonine ammonia-lyase (2-oxobutanoate-forming) | L-Threonine => NH3 + 2-Oxobutyrate | cytosol | 4.3.1.19 | - | -
Succinyl-CoA:glycine C-succinyl-transferase(decarboxylating) | Glycine + H+ + Succinyl-CoA => CoA + CO2 + 5-Aminolevulinate | cytosol | 2.3.1.37 | - | -
5,10-Methylenetetrahydrofolate:glycine hydroxymethyltransferase | H2O + Glycine + 5-10-Methylenetetrahydrofolate <=> L-Serine + Tetrahydrofolate | cytosol | 2.1.2.1 | bin5.fa_assembly.RAST.CDS.637 and bin5.fa_assembly.RAST.CDS.637_mRNA | -
L-serine hydro-lyase [adding 1-C-(indol-3-yl)glycerol 3-phosphate; L-tryptophan and glyceraldehyde-3-phosphate-forming] | L-Serine + Indoleglycerol phosphate => H2O + L-Tryptophan + Glyceraldehyde3-phosphate | cytosol | 4.2.1.20 | bin5.fa_assembly.RAST.CDS.1210_mRNA and bin5.fa_assembly.RAST.CDS.1210 and bin5.fa_assembly.RAST.CDS.1211 and bin5.fa_assembly.RAST.CDS.1211_mRNA | -
S-aminomethyldihydrolipoylprotein:(6S)-tetrahydrofolate aminomethyltransferase (ammonia-forming) | Tetrahydrofolate + S-Aminomethyldihydrolipoylprotein => NH3 + 5-10-Methylenetetrahydrofolate + Dihydrolipolprotein | cytosol | 2.1.2.10 | bin5.fa_assembly.RAST.CDS.209 and bin5.fa_assembly.RAST.CDS.210_mRNA and bin5.fa_assembly.RAST.CDS.210 and bin5.fa_assembly.RAST.CDS.209_mRNA | -

Subsystem: Glycine, serine and threonine metabolism